beta-Alanine metabolism in Lactobacillus amylovorus (strain GRL 1112)
Subsystem of Path2Models BMID000000141700, a genome-scale metabolic model of Lactobacillus amylovorus (strain GRL 1112). It holds 1 reaction and 1 gene.
The model assigns no subsystems; reactions are grouped by the KEGG pathway of their KEGG reaction, so a group may be only a fragment of its pathway. Arrows are two-way because the pipeline did not curate directions.

- H(+) + diphosphate(3-) + AMP + (R)-pantothenate ⇌ beta-alanine zwitterion + ATP + (R)-pantoate in the intracellular. (R)-Pantoate:beta-alanine ligase (AMP-forming) (EC 6.3.2.1), encoded by MetaCyc_GI0Z_1028_MONOMER.